Glycolysis/gluconeogenesis in Streptococcus pneumoniae England14 9
Subsystem of AGORA2 Streptococcus pneumoniae England14 9, a genome-scale metabolic model of Streptococcus pneumoniae England14 9, version 2.01. It holds 30 reactions and 29 genes.

1. 6-phospho-beta-glucosidase (6PHBG), EC 3.2.1.86
   Water + Salicin 6-phosphate → 2-(Hydroxymethyl)phenol + D-Glucose 6-phosphate  (cytosol)
   Genes: CN75_RS06400 or CN75_RS05715
   MetaNetX MNXR68225

2. alpha-D-Glucose 6-phosphate ketol-isomerase (G6PI), EC 5.3.1.9
   D-Glucose 6-phosphate ⇌ beta-D-glucose 6-phosphate  (cytosol)
   Genes: CN75_RS12845
   MetaNetX MNXR69084

3. beta-D-Glucose 6-phosphate ketol-isomerase (G6PI3), EC 5.3.1.9
   beta-D-glucose 6-phosphate ⇌ D-Fructose 6-phosphate  (cytosol)
   Genes: CN75_RS12845
   MetaNetX MNXR82946

4. Phosphofructokinase (PFK), EC 2.7.1.11
   ATP + D-Fructose 6-phosphate → ADP + D-Fructose 1,6-bisphosphate + proton  (cytosol)
   Genes: 1069625.3.836_22.peg
   MetaNetX MNXR102507

5. Fructose-Bisphosphate Aldolase (FBA), EC 4.1.2.13
   D-Fructose 1,6-bisphosphate ⇌ Dihydroxyacetone phosphate + Glyceraldehyde 3-phosphate  (cytosol)
   Genes: 1069625.3.548_5.peg
   Rhea 14732; KEGG R01068; MetaNetX MNXR99459

6. Triose-Phosphate Isomerase (TPI), EC 5.3.1.1
   Dihydroxyacetone phosphate ⇌ Glyceraldehyde 3-phosphate  (cytosol)
   Genes: 1069625.3.1481_45.peg
   KEGG R01015; MetaNetX MNXR104918

7. glyceraldehyde-3-phosphate dehydrogenase (NADP+) irreversible (D_GLY3PRi)
   Glyceraldehyde 3-phosphate + Water + Nicotinamide adenine dinucleotide phosphate → 3-Phospho-D-glycerate + 2 proton + Nicotinamide adenine dinucleotide phosphate - reduced  (cytosol)
   Genes: CN75_RS08650

8. Phosphoglycerate Kinase (PGK), EC 2.7.2.3
   3-Phospho-D-glycerate + ATP ⇌ 3-Phospho-D-glyceroyl phosphate + ADP  (cytosol)
   Genes: 1069625.3.451_30.peg
   Rhea 14804; KEGG R01512; MetaNetX MNXR102538

9. Glyceraldehyde-3-Phosphate Dehydrogenase (GAPD), EC 1.2.1.12, 1.2.1.59
   Glyceraldehyde 3-phosphate + Nicotinamide adenine dinucleotide + hydrogenphosphate ⇌ 3-Phospho-D-glyceroyl phosphate + proton + Nicotinamide adenine dinucleotide - reduced  (cytosol)
   Genes: 1069625.3.1904_11.peg
   Rhea 10303; KEGG R01061; MetaNetX MNXR100040

10. D-Glyceraldehyde-3-phosphate:NADP+ oxidoreductase(phosphorylating) (GAPD_NADP), EC 1.2.1.13, 1.2.1.59
   Glyceraldehyde 3-phosphate + Nicotinamide adenine dinucleotide phosphate + hydrogenphosphate ⇌ 3-Phospho-D-glyceroyl phosphate + proton + Nicotinamide adenine dinucleotide phosphate - reduced  (cytosol)
   Genes: 1069625.3.1141_12.peg
   MetaNetX MNXR50925

11. Phosphoglycerate Mutase (PGM), EC 5.4.2.1, 5.4.2.11, 5.4.2.12
   D-Glycerate 2-phosphate ⇌ 3-Phospho-D-glycerate  (cytosol)
   Genes: 1069625.3.1550_33.peg
   Rhea 15904; KEGG R01518; MetaNetX MNXR102547

12. Glucose-6-Phosphate Isomerase (PGI), EC 5.3.1.9
   D-Glucose 6-phosphate ⇌ D-Fructose 6-phosphate  (cytosol)
   Genes: 1069625.3.1963_27.peg
   MetaNetX MNXR102535

13. Phosphoglucomutase (PGMT), EC 5.4.2.2, 5.4.2.5, 5.4.2.8
   D-Glucose 1-phosphate ⇌ D-Glucose 6-phosphate  (cytosol)
   Genes: CN75_RS09880
   KEGG R08639; MetaNetX MNXR102548

14. Salicin 6 phosphate glucohydrolase (6PHBG2), EC 3.2.1.86
   Water + Salicin 6-phosphate → 2-(Hydroxymethyl)phenol + beta-D-glucose 6-phosphate  (cytosol)
   Genes: CN75_RS05715 or CN75_RS06400
   MetaNetX MNXR54928

15. Arbutin 6-phosphate glucohydrolase (AB6PGH), EC 3.2.1.86
   Arbutin 6-phosphate + Water → D-Glucose 6-phosphate + Hydroquinone  (cytosol)
   Genes: CN75_RS05715 or CN75_RS06400
   MetaNetX MNXR80352

16. Arbutin 6-phosphate glucohydrolase (AB6PGH2), EC 3.2.1.86
   Arbutin 6-phosphate + Water → beta-D-glucose 6-phosphate + Hydroquinone  (cytosol)
   Genes: CN75_RS06400 or CN75_RS05715
   MetaNetX MNXR79708

17. Acetyl Coenzyme A Synthetase (ACS), EC 6.2.1.1
   Acetate + ATP + Coenzyme A → Acetyl-CoA + AMP + Diphosphate  (cytosol)
   Rhea 23179; KEGG R00235; MetaNetX MNXR95413

18. pyruvate dehydrogenase (dihydrolipoamide) reversible (PDHbr), EC 2.3.1.12
   S-Acetyldihydrolipoamide + Coenzyme A ⇌ Acetyl-CoA + dihydrolipoamide  (cytosol)
   Genes: CN75_RS08525
   MetaNetX MNXR55828

19. pyruvate dehydrogenase (dihydrolipoamide dehydrogenase) (PDHc), EC 1.8.1.4
   dihydrolipoamide + Nicotinamide adenine dinucleotide → proton + lipoamide + Nicotinamide adenine dinucleotide - reduced  (cytosol)
   Genes: CN75_RS08530 or CN75_RS10320
   MetaNetX MNXR55548

20. alcohol dehydrogenase (ethanol) (ALCD2x), EC 1.1.1.1, 1.1.1.71
   Ethanol + Nicotinamide adenine dinucleotide ⇌ Acetaldehyde + proton + Nicotinamide adenine dinucleotide - reduced  (cytosol)
   Genes: CN75_RS12525 or CN75_RS11575 or CN75_RS04530
   Rhea 25293; KEGG R00754; MetaNetX MNXR95725

21. 6-phospho-beta-glucosidase (BGLA1), EC 3.2.1.86
   6-Phospho-beta-D-glucosyl-(1,4)-D-glucose + Water → D-Glucose 6-phosphate + D-glucose  (cytosol)
   Genes: CN75_RS05715 or CN75_RS06400
   MetaNetX MNXR93692

22. aldose 1-epimerase (glucose), reversible (GALM1r), EC 5.1.3.3
   beta D-glucose ⇌ D-glucose  (cytosol)
   Genes: CN75_RS03530
   MetaNetX MNXR93728

23. Hexokinase (D-Glucose:ATP) (HEX1), EC 2.7.1.1, 2.7.1.2
   ATP + D-glucose → ADP + D-Glucose 6-phosphate + proton  (cytosol)
   Genes: CN75_RS06095
   Rhea 17828; KEGG R00299; MetaNetX MNXR100612

24. Enolase (ENO), EC 4.2.1.11
   D-Glycerate 2-phosphate ⇌ Water + Phosphoenolpyruvate  (cytosol)
   Genes: 1069625.3.1131_3.peg
   Rhea 10167; KEGG R00658; MetaNetX MNXR97932

25. Pyruvate Kinase (PYK), EC 2.7.1.40
   ADP + proton + Phosphoenolpyruvate → ATP + Pyruvate  (cytosol)
   Genes: 1069625.3.837_36.peg
   Rhea 18160; KEGG R00200; MetaNetX MNXR103371

26. L-Lactate Dehydrogenase (LDH_L), EC 1.1.1.27
   L-lactate + Nicotinamide adenine dinucleotide ⇌ proton + Nicotinamide adenine dinucleotide - reduced + Pyruvate  (cytosol)
   Genes: CN75_RS08275
   Rhea 23447; KEGG R00703; MetaNetX MNXR101040

27. fructose-1-phosphate kinase (FRUK), EC 2.7.1.56
   ATP + D-Fructose 1-phosphate → ADP + D-Fructose 1,6-bisphosphate + proton  (cytosol)
   Genes: CN75_RS07065 and CN75_RS08405
   MetaNetX MNXR2301

28. glucose-1-phosphate adenylyltransferase (GLGC), EC 2.7.7.27
   ATP + D-Glucose 1-phosphate + proton → ADP alpha-D-glucoside(2-) + Diphosphate  (cytosol)
   Genes: CN75_RS08635 and CN75_RS08640
   MetaNetX MNXR33815

29. ATPD-glucose 6-phosphotransferase (HEXb), EC 2.7.1.1
   ATP + beta D-glucose → ADP + beta-D-glucose 6-phosphate + proton  (cytosol)
   Genes: CN75_RS06095
   MetaNetX MNXR5673

30. Phosphofructokinase (PFK_2), EC 2.7.1.11
   ATP + D-Tagatose 6-phosphate → ADP + proton + D-Tagatose 1,6-biphosphate  (cytosol)
   Genes: (CN75_RS07065 and CN75_RS08405) or CN75_RS07190
   MetaNetX MNXR4173